Cardiolipin Biosynthesis CL(18:1(9Z)/22:5(4Z,7Z,10Z,13Z,16Z)/16:1(9Z)/18:4(6Z,9Z,12Z,15Z)) (PW217638)

Organism: Homo sapiens
Category: Metabolic

Summary:
Cardiolipin (CL) is an important component of the inner mitochondrial membrane where it constitutes about 20% of the total lipid composition. It is essential for the optimal function of numerous enzymes that are involved in mitochondrial energy metabolism (Wikipedia). Cardiolipin biosynthesis occurs mainly in the mitochondria, but there also exists an alternative synthesis route for CDP-diacylglycerol that takes place in the endoplasmic reticulum. This second route may supplement this pathway. All membrane-localized enzymes are coloured dark green in the image. First, dihydroxyacetone phosphate (or glycerone phosphate) from glycolysis is used by the cytosolic enzyme glycerol-3-phosphate dehydrogenase [NAD(+)] to synthesize sn-glycerol 3-phosphate. Second, the mitochondrial outer membrane enzyme glycerol-3-phosphate acyltransferase esterifies an acyl-group to the sn-1 position of sn-glycerol 3-phosphate to form 1-acyl-sn-glycerol 3-phosphate (lysophosphatidic acid or LPA). Third, the enzyme 1-acyl-sn-glycerol-3-phosphate acyltransferase converts LPA into phosphatidic acid (PA or 1,2-diacyl-sn-glycerol 3-phosphate) by esterifying an acyl-group to the sn-2 position of the glycerol backbone. PA is then transferred to the inner mitochondrial membrane to continue cardiolipin synthesis. Fourth, magnesium-dependent phosphatidate cytidylyltransferase catalyzes the conversion of PA into CDP-diacylglycerol. Fifth, CDP-diacylglycerol--glycerol-3-phosphate 3-phosphatidyltransferase synthesizes phosphatidylglycerophosphate (PGP). Sixth, phosphatidylglycerophosphatase and protein-tyrosine phosphatase dephosphorylates PGP to form phosphatidylglycerol (PG). Last, cardiolipin synthase catalyzes the synthesis of cardiolipin by transferring a phosphatidyl group from a second CDP-diacylglycerol to PG. It requires a divalent metal cation cofactor.

Reactions among these elements:
1. Dihydroxyacetone phosphate + NADH => Glycerol 3-phosphate + NAD; catalyst: Glycerol-3-phosphate dehydrogenase [NAD(+)], cytoplasmic (GPD1)
2. Oleoyl-CoA + Glycerol 3-phosphate => Coenzyme A + LysoPA(18:1(9Z)/0:0); catalyst: Glycerol-3-phosphate acyltransferase (GPAM), glycerol-3-phosphate acyltransferase
3. LysoPA(18:1(9Z)/0:0) + Osbondoyl-CoA => PA(18:1(9Z)/22:5(4Z,7Z,10Z,13Z,16Z)) + Coenzyme A; catalyst: 1-Acyl-sn-glycerol-3-phosphate acyltransferase epsilon (AGPAT5)
4. Cytidine triphosphate + PA(18:1(9Z)/22:5(4Z,7Z,10Z,13Z,16Z)) => Pyrophosphate + CDP-DG(18:1(9Z)/22:5(4Z,7Z,10Z,13Z,16Z)); catalyst: Phosphatidate cytidylyltransferase 2 (CDS2)
5. CDP-DG(18:1(9Z)/22:5(4Z,7Z,10Z,13Z,16Z)) + Glycerol 3-phosphate => PGP(18:1(9Z)/22:5(4Z,7Z,10Z,13Z,16Z)) + Cytidine monophosphate; catalyst: CDP-diacylglycerol--glycerol-3-phosphate 3-phosphatidyltransferase, mitochondrial (PGS1)

Proteins:
Glycerol-3-phosphate dehydrogenase [NAD(+)], cytoplasmic (GPD1, P21695); 1-Acyl-sn-glycerol-3-phosphate acyltransferase epsilon (AGPAT5, Q9NUQ2); Phosphatidate cytidylyltransferase 2 (CDS2, O95674); CDP-diacylglycerol--glycerol-3-phosphate 3-phosphatidyltransferase, mitochondrial (PGS1, Q32NB8); Phosphatidylglycerophosphatase and protein-tyrosine phosphatase 1 (PTPMT1, Q8WUK0); Cardiolipin synthase (CRLS1, Q9UJA2); Glycerol-3-phosphate acyltransferase

Genes in the diagram:
GPAM

Metabolites:
CDP-DG(18:1(9Z)/22:5(4Z,7Z,10Z,13Z,16Z)); Coenzyme A; Cytidine monophosphate; Cytidine triphosphate; Dihydroxyacetone phosphate; Glycerol 3-phosphate; Hydrogen Ion; LysoPA(18:1(9Z)/0:0); NAD; NADH; Oleoyl-CoA; Osbondoyl-CoA; PA(18:1(9Z)/22:5(4Z,7Z,10Z,13Z,16Z)); PG(16:0/16:0); PGP(18:1(9Z)/22:5(4Z,7Z,10Z,13Z,16Z)); Phosphate; Pyrophosphate; Water

References:
PMID 16678169, PMID 21173190, PMID 22409430, PMID 16460752